Nucleotide Salvage Pathway in Bacteroides sp.
Subsystem of Bacteroides sp. 4_3_47FAA (cgj-tang/MAMBO_MCMC_run), a genome-scale metabolic model of Bacteroides sp.. It holds 60 reactions and 34 genes.
The model file names no subsystems; reactions are grouped by the subsystem or pathway that their identifiers have in BiGG, VMH, KEGG or MetaCyc, so a group may be only a fragment of its pathway.

reaction | equation | compartment | EC | gene rule | PMID
adenylate kinase | AMP + ATP <=> 2 ADP | cytosol | 2.7.4.3 | 457394.3.peg.4095 [g48] or 457394.3.peg.4096 [g49] | -
adentylate kinase (GTP) | AMP + GTP <=> ADP + GDP | cytosol | 2.7.4.3 | 457394.3.peg.4095 [g48] or 457394.3.peg.4096 [g49] | -
ADPribose diphosphatase | ADPribose + H2O => AMP + 2 H+ + alpha-D-Ribose 5-phosphate | cytosol | 3.6.1.13 | 0000000.0.peg.1356 [g59] | -
AMP nucleosidase | AMP + H2O => Adenine + alpha-D-Ribose 5-phosphate | cytosol | 3.2.2.4 | 0000000.0.peg.1297 [g102] | -
adenine phosphoribosyltransferase | Adenine + 5-Phospho-alpha-D-ribose 1-diphosphate => AMP + Diphosphate | cytosol | 2.4.2.7 | 0000000.0.peg.530 [g60] | -
purine-nucleoside phosphorylase (Adenosine) | Adenosine + phosphate <=> Adenine + alpha-D-Ribose 1-phosphate | cytosol | 3.4.2.1 | 0000000.0.peg.2193 [g247] or 0000000.0.peg.2846 [g248] | -
purine-nucleoside phosphorylase (Deoxyadenosine) | 2-deoxyadenosine + phosphate <=> 2-Deoxy-D-ribose 1-phosphate + Adenine | cytosol | 3.4.2.1 | 0000000.0.peg.2193 [g247] or 0000000.0.peg.2846 [g248] | -
deoxyuridine phosphorylase | Deoxyuridine + phosphate <=> 2-Deoxy-D-ribose 1-phosphate + uracil | cytosol | 2.4.2.1, 2.4.2.2, 2.4.2.3 | 0000000.0.peg.2193 [g247] or 0000000.0.peg.2846 [g248] | -
purine-nucleoside phosphorylase (Deoxyguanosine) | Deoxyguanosine + phosphate <=> 2-Deoxy-D-ribose 1-phosphate + Guanine | cytosol | 3.4.2.1 | 0000000.0.peg.2193 [g247] or 0000000.0.peg.2846 [g248] | -
purine-nucleoside phosphorylase (Deoxyinosine) | Deoxyinosine + phosphate <=> 2-Deoxy-D-ribose 1-phosphate + Hypoxanthine | cytosol | 3.4.2.1 | 0000000.0.peg.2193 [g247] or 0000000.0.peg.2846 [g248] | -
purine-nucleoside phosphorylase (Inosine) | Inosine + phosphate <=> Hypoxanthine + alpha-D-Ribose 1-phosphate | cytosol | 3.4.2.1 | 0000000.0.peg.2193 [g247] or 0000000.0.peg.2846 [g248] | -
purine-nucleoside phosphorylase (Guanosine) | Guanosine + phosphate <=> Guanine + alpha-D-Ribose 1-phosphate | cytosol | 3.4.2.1 | 0000000.0.peg.2193 [g247] or 0000000.0.peg.2846 [g248] | -
guanine deaminase | Guanine + H2O + H+ => Ammonium + Xanthine | cytosol | 3.5.4.3 | 0000000.0.peg.2107 [g356] | -
purine-nucleoside phosphorylase (Xanthosine) | phosphate + xanthosine <=> alpha-D-Ribose 1-phosphate + Xanthine | cytosol | 3.4.2.1 | 0000000.0.peg.2193 [g247] or 0000000.0.peg.2846 [g248] | -
xanthine phosphoribosyltransferase | 5-Phospho-alpha-D-ribose 1-diphosphate + Xanthine => Diphosphate + Xanthosine 5'-phosphate | cytosol | 2.4.2.22, 2.4.2.8 | 0000000.0.peg.2516 [g704] | -
5'-nucleotidase (XMP) | H2O + Xanthosine 5'-phosphate => phosphate + xanthosine | cytosol | 3.1.3.5 | (0000000.0.peg.1546 [g497] and 0000000.0.peg.1547 [g498]) or 0000000.0.peg.3049 [g3] | -
cytidylate kinase (CMP) | ATP + CMP <=> ADP + CDP | cytosol | 2.7.4.14, 2.7.4.25 | 0000000.0.peg.2097 [g198] or 0000000.0.peg.3784 [g199] | -
nucleoside-diphosphate kinase (ATP:CDP) | ATP + CDP <=> ADP + CTP | cytosol | 3.6.1.6 | 0000000.0.peg.1641 [g491] | -
ribonucleoside-triphosphate reductase (CTP) | CTP + Reduced thioredoxin => dCTP + H2O + Oxidized thioredoxin | cytosol | 1.17.4.2 | 0000000.0.peg.4123 [g611] | -
nucleoside-diphosphate kinase (ATP:dCDP) | ATP + dCDP <=> ADP + dCTP | cytosol | 2.7.4.6 | 0000000.0.peg.1641 [g491] | -
ribonucleoside-diphosphate reductase (CDP) | CDP + Reduced thioredoxin => dCDP + H2O + Oxidized thioredoxin | cytosol | 1.7.14.1 | 0000000.0.peg.3824 [g609] and 0000000.0.peg.3825 [g610] | -
cytidylate kinase (dCMP) | ATP + dCMP <=> ADP + dCDP | cytosol | 2.7.4.14 | 0000000.0.peg.2097 [g198] or 0000000.0.peg.3784 [g199] | -
deoxyguanylate kinase (dGMP:ATP) | ATP + dGMP <=> ADP + dGDP | cytosol | 1.14.99.25 | 0000000.0.peg.4134 [g215] | -
Nucleoside-diphosphate kinase (ATP:dGDP) | ATP + dGDP <=> ADP + dGTP | cytosol | 2.7.4.6 | 0000000.0.peg.1641 [g491] | -
Nucleoside triphosphate tripolyhydrolase | dGTP + H2O => Deoxyguanosine + triphosphate(5-) | cytosol | 3.1.5.1 | 0000000.0.peg.1499 [g500] or 0000000.0.peg.29 [g501] | -
guanylate kinase (GMP:ATP) | ATP + GMP <=> ADP + GDP | cytosol | 2.7.4.8 | 0000000.0.peg.4134 [g215] | -
nucleoside-diphosphate kinase (ATP:GDP) | ATP + GDP <=> ADP + GTP | cytosol | 3.4.13.3 | 0000000.0.peg.1641 [g491] | -
nucleoside-diphosphate kinase (ATP:UDP) | ATP + UDP <=> ADP + UTP | cytosol | 3.6.1.6 | 457394.3.peg.1641 [g492] | -
ribonucleoside-triphosphate reductase (UTP) | Reduced thioredoxin + UTP => dUTP + H2O + Oxidized thioredoxin | cytosol | 1.17.4.2 | 0000000.0.peg.4123 [g611] | -
dUTP diphosphatase | dUTP + H2O => dUMP + H+ + Diphosphate | cytosol | 3.6.1.-, 3.6.1.23, 3.6.1.9 | 0000000.0.peg.28 [g249] | -
5'-nucleotidase (dUMP) | dUMP + H2O => Deoxyuridine + phosphate | cytosol | 3.1.3.5 | (0000000.0.peg.1546 [g497] and 0000000.0.peg.1547 [g498]) or 0000000.0.peg.2119 [g499] or 0000000.0.peg.3049 [g3] | -
deoxyuridine kinase (ATP:Deoxyuridine) | ATP + Deoxyuridine => ADP + dUMP + H+ | cytosol | 2.7.1.21 | 0000000.0.peg.2644 [g246] | -
thymidylate synthase | dUMP + 5,10-Methylenetetrahydrofolate => 7,8-Dihydrofolate + dTMP | cytosol | 2.1.1.45 | 0000000.0.peg.2085 [g665] or 0000000.0.peg.2278 [g666] or 0000000.0.peg.3367 [g667] or 0000000.0.peg.4322 [g668] | -
dTMP kinase | ATP + dTMP => ADP + dTDP | cytosol | 1.4.3.3 | - | -
nucleoside-diphosphate kinase (ATP:dTDP) | ATP + dTDP <=> ADP + dTTP | cytosol | 3.6.1.6 | 0000000.0.peg.1641 [g491] | -
5'-nucleotidase (dTMP) | dTMP + H2O => phosphate + Thymidine | cytosol | 3.1.3.5 | (0000000.0.peg.1546 [g497] and 0000000.0.peg.1547 [g498]) or 0000000.0.peg.3049 [g3] | -
thymidine kinase (ATP:thymidine) | ATP + Thymidine => ADP + dTMP + H+ | cytosol | 2.7.1.145, 2.7.1.21 | 0000000.0.peg.2644 [g246] | -
Nucleoside-diphosphate kinase (ATP:dUDP) | ATP + dUDP <=> ADP + dUTP | cytosol | 2.7.4.6 | 0000000.0.peg.1641 [g491] | -
nicotinate-nucleotide adenylyltransferase | ATP + H+ + Nicotinate D-ribonucleotide => Deamino-NAD+ + Diphosphate | cytosol | 2.7.7.18 | 0000000.0.peg.4136 [g493] | -
5'-nucleotidase (IMP) | H2O + IMP => Inosine + phosphate | cytosol | 3.1.3.5 | (0000000.0.peg.1546 [g497] and 0000000.0.peg.1547 [g498]) or 0000000.0.peg.3049 [g3] | -
5'-nucleotidase (dCMP) | dCMP + H2O => Deoxycytidine + phosphate | cytosol | 3.1.3.5 | (0000000.0.peg.1546 [g497] and 0000000.0.peg.1547 [g498]) or 0000000.0.peg.3049 [g3] | -
deoxycytidine deaminase | Deoxycytidine + H2O + H+ => Deoxyuridine + Ammonium | cytosol | 3.5.4.14 | 0000000.0.peg.1928 [g195] | -
5'-nucleotidase (CMP) | CMP + H2O => Cytidine + phosphate | cytosol | 3.1.3.5 | (0000000.0.peg.1546 [g497] and 0000000.0.peg.1547 [g498]) or 0000000.0.peg.3049 [g3] | -
cytidine deaminase | Cytidine + H2O + H+ => Ammonium + Uridine | cytosol | 3.5.4.5 | 0000000.0.peg.1928 [g195] | -
uridine kinase (ATP:Uridine) | ATP + Uridine => ADP + H+ + UMP | cytosol | 2.7.1.48 | 0000000.0.peg.12 [g196] or 0000000.0.peg.1888 [g197] | -
5'-nucleotidase (UMP) | H2O + UMP => phosphate + Uridine | cytosol | 3.1.3.5 | (0000000.0.peg.1546 [g497] and 0000000.0.peg.1547 [g498]) or 0000000.0.peg.3049 [g3] | -
uridine kinase (GTP:Uridine) | GTP + Uridine => GDP + H+ + UMP | cytosol | 2.7.1.48 | 0000000.0.peg.12 [g196] or 0000000.0.peg.1888 [g197] | -
UMP kinase | ATP + UMP <=> ADP + UDP | cytosol | 2.7.4.14, 2.7.4.22, 2.7.4.4 | 457394.3.peg.2167 [g699] | -
ATPcytidine 5-phosphotransferase | ATP + Cytidine => ADP + CMP + H+ | cytosol | 2.7.1.213, 2.7.1.48 | 0000000.0.peg.12 [g196] or 0000000.0.peg.1888 [g197] | -
cytidine kinase (GTP) | Cytidine + GTP => CMP + GDP + H+ | cytosol | 2.7.1.48 | 0000000.0.peg.12 [g196] or 0000000.0.peg.1888 [g197] | -
5'-nucleotidase (dAMP) | dAMP(2-) + H2O => 2-deoxyadenosine + phosphate | cytosol | 3.1.3.5 | (0000000.0.peg.1546 [g497] and 0000000.0.peg.1547 [g498]) or 0000000.0.peg.3049 [g3] | -
5'-nucleotidase (AMP) | AMP + H2O => Adenosine + phosphate | cytosol | 3.1.3.5 | (0000000.0.peg.1546 [g497] and 0000000.0.peg.1547 [g498]) or 0000000.0.peg.3049 [g3] | -
5'-nucleotidase (dGMP) | dGMP + H2O => Deoxyguanosine + phosphate | cytosol | 3.1.3.5 | (0000000.0.peg.1546 [g497] and 0000000.0.peg.1547 [g498]) or 0000000.0.peg.3049 [g3] | -
5'-nucleotidase (GMP) | GMP + H2O => Guanosine + phosphate | cytosol | 3.1.3.5 | (0000000.0.peg.1546 [g497] and 0000000.0.peg.1547 [g498]) or 0000000.0.peg.3049 [g3] | -
ribonucleoside-diphosphate reductase (ADP) | ADP + Reduced thioredoxin => dADP + H2O + Oxidized thioredoxin | cytosol | 1.7.14.1 | 0000000.0.peg.3824 [g609] and 0000000.0.peg.3825 [g610] | -
Nucleoside-diphosphate kinase (ATP:dADP) | ATP + dADP <=> ADP + dATP | cytosol | 2.7.4.6 | 0000000.0.peg.1641 [g491] | -
ribonucleoside-diphosphate reductase (GDP) | GDP + Reduced thioredoxin => dGDP + H2O + Oxidized thioredoxin | cytosol | 1.7.14.1 | 0000000.0.peg.3824 [g609] and 0000000.0.peg.3825 [g610] | -
ribonucleoside-diphosphate reductase (UDP) | Reduced thioredoxin + UDP => dUDP + H2O + Oxidized thioredoxin | cytosol | 1.7.14.1 | 0000000.0.peg.3824 [g609] and 0000000.0.peg.3825 [g610] | -
ribonucleoside-triphosphate reductase (ATP) | ATP + Reduced thioredoxin => dATP + H2O + Oxidized thioredoxin | cytosol | 1.17.4.2 | 0000000.0.peg.4123 [g611] | -
ribonucleoside-triphosphate reductase (GTP) | GTP + Reduced thioredoxin => dGTP + H2O + Oxidized thioredoxin | cytosol | 1.17.4.2 | 0000000.0.peg.4123 [g611] | -